One subsystem of 585528.19 (emmamglass/bacterialvaginosis_interactions), a genome-scale metabolic model of Gardnerella vaginalis ATCC 14018 = JCM 11026: 3 reactions and 4 genes.
The model file names no subsystems; reactions are grouped by the subsystem or pathway that their identifiers have in BiGG, VMH, KEGG or MetaCyc, so a group may be only a fragment of its pathway.
Identifiers like gvh:HMPREF9231_0868 are KEGG genes, often of other species, which seem to stand in for this genome's matching genes.

- 1,2-Ethanediol + NAD <-> Glycolaldehyde + NADH + H+ in the cytosol. 1,2-Ethanediol:Nad+ Oxidoreductase (EC 1.1.1.77), encoded by gvh:HMPREF9231_0868.
- 2-Phosphoglycolate + H2O -> Phosphate + Glycolate in the cytosol. Phosphoglycolate Phosphatase, Glyoxysomal (EC 3.1.3.18), encoded by cgy:CGLY_10085 or gvg:HMPREF0421_20820.
- H2O + 10-Formyltetrahydrofolate <-> Formate + H+ + Tetrahydrofolate in the cytosol. Formyltetrahydrofolate Hydrolase (EC 3.5.1.10), encoded by hae:halTADL_3051.

Genes: gvh:HMPREF9231_0868, cgy:CGLY_10085, gvg:HMPREF0421_20820, hae:halTADL_3051

Subsystem: Glyoxylate and dicarboxylate metabolism